One subsystem of Path2Models BMID000000141512, a genome-scale metabolic model of Sphingopyxis alaskensis (strain DSM 13593 / LMG 18877 / RB2256): 20 reactions and 35 genes.
The model assigns no subsystems; reactions are grouped by the KEGG pathway of their KEGG reaction, so a group may be only a fragment of its pathway. Arrows are two-way because the pipeline did not curate directions.

- H(+) + glycine + succinyl-CoA(5-) ⇌ CoA + CO(2) + 5-aminolevulinate in the intracellular. succinyl-CoA:glycine C-succinyltransferase (decarboxylating) (EC 2.3.1.37), encoded by Sala_1206.
- H(+) + 2 H2O + porphobilinogen(1-) ⇌ 2 5-aminolevulinate in the intracellular. 5-aminolevulinate hydro-lyase (adding 5-aminolevulinate and cyclizing; porphobilinogen-forming) (EC 4.2.1.24), encoded by Sala_2737 or MetaCyc_GHHY_2777_MONOMER.
- 5-aminolevulinate ⇌ (S)-4-amino-5-oxopentanoic acid zwitterion in the intracellular. (S)-4-Amino-5-oxopentanoate 4,5-aminomutase (EC 5.4.3.8), encoded by Sala_1119 or MetaCyc_GHHY_1126_MONOMER.
- H(+) + NADPH + L-glutamyl-tRNA(Glu) ⇌ (S)-4-amino-5-oxopentanoic acid zwitterion + NADP(+) + tRNA(Glu) in the intracellular. L-glutamate-semialdehyde: NADP+ oxidoreductase(L-glutamyl-tRNA(Glu)-forming) (EC 1.2.1.70), no gene assigned.
- ATP + L-glutamate + tRNA(Glu) ⇌ diphosphate(3-) + AMP + L-glutamyl-tRNA(Glu) in the intracellular. L-glutamate:tRNA(Glu) ligase (AMP-forming) (EC 6.1.1.17, 6.1.1.24), encoded by Sala_0830 or Sala_2945 or MetaCyc_GHHY_3127_MONOMER or MetaCyc_GHHY_834_MONOMER or MetaCyc_GHHY_2987_MONOMER.
- H2O + heme b + Farnesyl diphosphate ⇌ diphosphate(3-) + ferroheme o in the intracellular. protoheme IX farnesyltransferase (EC 2.5.1.-), encoded by Sala_1403 or MetaCyc_GHHY_1417_MONOMER.
- ferroheme o ⇌ heme a in the intracellular. R07412, encoded by Sala_0242.
- 2 CO(2) + 2 5'-deoxyadenosine + protoporphyrinogen(2-) + 2 L-methionine zwitterion ⇌ 2 S-adenosyl-L-methionine + coproporphyrinogen III(4-) in the intracellular. coproporphyrinogen-III:S-adenosyl-L-methionine oxidoreductase(decarboxylating) (EC 1.3.99.22), encoded by Sala_0258 or Sala_1668 or Sala_1347 or MetaCyc_GHHY_257_MONOMER or MetaCyc_GHHY_1692_MONOMER.
- H(+) + 2 S-adenosyl-L-homocysteine + dihydrosirohydrochlorin ⇌ 2 S-adenosyl-L-methionine + uroporphyrinogen III(8-) in the intracellular. S-adenosyl-L-methionine:uroporphyrin-III C-methyltransferase (EC 2.1.1.107), encoded by Sala_0772.
- 4 H(+) + uroporphyrinogen III(8-) ⇌ 4 CO(2) + coproporphyrinogen III(4-) in the intracellular. Uroporphyrinogen-III carboxy-lyase (EC 4.1.1.37), encoded by Sala_2843 or MetaCyc_GHHY_2884_MONOMER.
- 2 H(+) + dioxygen + coproporphyrinogen III(4-) ⇌ 2 CO(2) + 2 H2O + protoporphyrinogen(2-) in the intracellular. Coproporphyrinogen:oxygen oxidoreductase(decarboxylating) (EC 1.3.3.3), encoded by Sala_1347 or Sala_0258 or Sala_1668 or MetaCyc_GHHY_257_MONOMER or MetaCyc_GHHY_1692_MONOMER or MetaCyc_GHHY_1361_MONOMER.
- 4 H(+) + uroporphyrinogen I ⇌ 4 CO(2) + coproporphyrinogen I in the intracellular. Uroporphyrinogen I carboxy-lyase (EC 4.1.1.37), encoded by Sala_2843 or MetaCyc_GHHY_2884_MONOMER.
- 3 hydrogen peroxide + Protoporphyrin ⇌ protoporphyrinogen(2-) + 3 dioxygen in the intracellular. protoporphyrinogen-IX:oxygen oxidoreductase (EC 1.3.3.4), encoded by MetaCyc_GHHY_2885_MONOMER.
- 2 H(+) + heme b ⇌ Fe(2+) + Protoporphyrin in the intracellular. protoheme ferro-lyase (protoporphyrin-forming) (EC 4.99.1.1), encoded by Sala_2253 or MetaCyc_GHHY_2286_MONOMER.
- H(+) + 2 H(+) + siroheme ⇌ Fe(2+) + sirohydrochlorin in the intracellular. S-Adenosyl-L-methionine:uroporphyrin-III C-methyltransferase (EC 4.99.1.4), encoded by MetaCyc_GHHY_204_MONOMER.
- H2O + 4 porphobilinogen(1-) ⇌ 4 NH4(+) + preuroporphyrinogen(8-) in the intracellular. porphobilinogen:(4-[2-carboxyethyl]-3-[carboxymethyl]pyrrol-2-yl)methyltransferase (hydrolysing) (EC 2.5.1.61, 4.2.1.24, 4.3.1.8), encoded by Sala_2876.
- H(+) + ATP + cob(I)alamin ⇌ triphosphate(4-) + adenosylcobalamin in the intracellular. ATP:cob(I)alamin Co-beta-adenosyltransferase (EC 2.5.1.17), encoded by MetaCyc_GHHY_3129_MONOMER.
- H2O + ATP + Co(2+) + hydrogenobyrinate a,c-diamide ⇌ 3 H(+) + ADP + phosphate + cob(II)yrinic acid a,c diamide(4-) in the intracellular. hydrogenobyrinic-acid-a,c-diamide:cobalt cobalt-ligase (ADP-forming) (EC 6.6.1.2), encoded by Sala_0642 or Sala_0644 or MetaCyc_GHHY_643_MONOMER or MetaCyc_GHHY_645_MONOMER.
- 4 H(+) + 4 ADP + adenosylcobyrate + 4 L-glutamate + 4 phosphate ⇌ adenosylcob(III)yrinate a,c-diamide + 4 H2O + 4 ATP + 4 L-glutamine zwitterion in the intracellular. R05225 (EC 6.3.5.10), encoded by Sala_2756 or MetaCyc_GHHY_2796_MONOMER.
- 2 H2O + 2 ATP + 2 L-glutamine zwitterion + hydrogenobyrinate ⇌ 2 H(+) + 2 ADP + 2 L-glutamate + 2 phosphate + hydrogenobyrinate a,c-diamide in the intracellular. R05224 (EC 6.3.5.9), encoded by MetaCyc_GHHY_2897_MONOMER.

Subsystem: Porphyrin and chlorophyll metabolism